One subsystem of AGORA 1.03 Atopobium parvulum DSM 20469, a genome-scale metabolic model of Atopobium parvulum DSM 20469: 12 reactions and 13 genes.

1. Carbamoyl-Phosphate Synthase (Glutamine-Hydrolysing), EC 6.3.5.5
   2 ATP + L-glutamine + H2O + Bicarbonate => 2 ADP + Carbamoyl phosphate + L-glutamate(1-) + 2 H+ + phosphate  (cytosol)
   Genes: 521095.5.peg.1133 or 521095.5.peg.1134

2. aspartate carbamoyltransferase, EC 2.1.3.2
   L-aspartate(1-) + Carbamoyl phosphate => N-Carbamoyl-L-aspartate + H+ + phosphate  (cytosol)
   Genes: 521095.5.peg.1346

3. Dihydroorotase, EC 3.5.2.3
   (S)-dihydroorotate + H2O <=> N-Carbamoyl-L-aspartate + H+  (cytosol)
   Genes: 521095.5.peg.1345

4. CTP Synthase (Glutamine), EC 6.3.4.2
   ATP + L-glutamine + H2O + UTP => ADP + CTP + L-glutamate(1-) + 2 H+ + phosphate  (cytosol)
   Genes: 521095.5.peg.1006

5. dihydoorotic acid dehydrogenase (quinone8)
   (S)-dihydroorotate + Ubiquinone-8 => Orotate + Ubiquinol-8  (cytosol)
   Genes: 521095.5.peg.1344

6. Orotidine-5-phosphate pyrophosphate phosphoribosyltransferase
   Orotate + 5-Phospho-alpha-D-ribose 1-diphosphate => Orotidine 5-phosphate + Diphosphate  (cytosol)
   Genes: 521095.5.peg.901

7. Orotidine-5-Phosphate Decarboxylase, EC 4.1.1.23
   H+ + Orotidine 5-phosphate => CO2 + UMP  (cytosol)
   Genes: 521095.5.peg.1342

8. dihydroorotic acid (menaquinone-8)
   (S)-dihydroorotate + Menaquinone 8 => Menaquinol 8 + Orotate  (cytosol)
   Genes: 521095.5.peg.1344

9. Fumarate dependent DHORD, EC 1.3.98.1
   (S)-dihydroorotate + Fumarate => Orotate + Succinate  (cytosol)
   Genes: 521095.5.peg.1343

10. thymidine kinase GTPThymidine
   GTP + Thymidine => dTMP + GDP + H+  (cytosol)

11. Uridine Kinase (ATP:Uridine), EC 2.7.1.213, 2.7.1.48
   ATP + Uridine => ADP + H+ + UMP  (cytosol)

12. yUMP synthetase
   alpha-D-Ribose 5-phosphate + uracil <=> H2O + Pseudouridine 5-phosphate  (cytosol)
   Genes: (g.1956.peg.1242 and g.1956.peg.322) or (unknown gene and g.1956.peg.459 and g.1956.peg.1163 and unknown genes

Subsystem: Pyrimidine synthesis